Phenylalanine, tyrosine and tryptophan biosynthesis - Sphingobium sp. WTD-1
KEGG pathway spwt00400
Organism: Sphingobium sp. WTD-1 (Prokaryotes > Bacteria > Alphaproteobacteria > Sphingobium)
Projected from a reference pathway through KEGG orthologs, so not all of it need apply to this organism.
Class: Metabolism > Amino acid metabolism

[Shikimate pathway, phosphoenolpyruvate + erythrose-4P => chorismate (module M00022, complete in this genome)]
Step 1: Phosphoenolpyruvate + D-Erythrose 4-phosphate => 2-Dehydro-3-deoxy-D-arabino-heptonate 7-phosphate. Phosphoenolpyruvate + D-Erythrose 4-phosphate + H2O <=> 2-Dehydro-3-deoxy-D-arabino-heptonate 7-phosphate + Orthophosphate (R01826, EC 2.5.1.54). Catalysed by 3-deoxy-7-phosphoheptulonate synthase: N6H05_10910.
Step 2: 2-Dehydro-3-deoxy-D-arabino-heptonate 7-phosphate => 3-Dehydroquinate. 2-Dehydro-3-deoxy-D-arabino-heptonate 7-phosphate <=> 3-Dehydroquinate + Orthophosphate (R03083, EC 4.2.3.4). Catalysed by 3-dehydroquinate synthase: aroB (N6H05_22080).
Step 3: 3-Dehydroquinate <=> 3-Dehydroshikimate. 3-Dehydroquinate <=> 3-Dehydroshikimate + H2O (R03084, EC 4.2.1.10). Catalysed by 3-dehydroquinate dehydratase II: aroQ (N6H05_24380).
Step 4: 3-Dehydroshikimate <=> Shikimate. Shikimate + NADP+ <=> 3-Dehydroshikimate + NADPH + H+ (R02413, EC 1.1.1.25). Catalysed by shikimate dehydrogenase: aroE (N6H05_04290).
Step 5: Shikimate => Shikimate 3-phosphate. ATP + Shikimate <=> ADP + Shikimate 3-phosphate (R02412, EC 2.7.1.71). Catalysed by shikimate kinase: N6H05_22075.
Step 6: Shikimate 3-phosphate <=> 5-O-(1-Carboxyvinyl)-3-phosphoshikimate. Phosphoenolpyruvate + Shikimate 3-phosphate <=> Orthophosphate + 5-O-(1-Carboxyvinyl)-3-phosphoshikimate (R03460, EC 2.5.1.19). Catalysed by 3-phosphoshikimate 1-carboxyvinyltransferase: aroA (N6H05_13050).
Step 7: 5-O-(1-Carboxyvinyl)-3-phosphoshikimate => Chorismate. 5-O-(1-Carboxyvinyl)-3-phosphoshikimate <=> Chorismate + Orthophosphate (R01714, EC 4.2.3.5). Catalysed by chorismate synthase: aroC (N6H05_01940).

[Tryptophan biosynthesis, chorismate => tryptophan (module M00023, complete in this genome)]
Step 1: Chorismate => Anthranilate. Chorismate + Ammonia <=> Anthranilate + Pyruvate + H2O (R00985, EC 4.1.3.27). Catalysed by anthranilate synthase component I: trpE (N6H05_21870); anthranilate synthase component II: N6H05_13660. Alternatively: Chorismate + L-Glutamine <=> Anthranilate + Pyruvate + L-Glutamate (R00986, EC 4.1.3.27). Catalysed by anthranilate synthase component I: trpE; anthranilate synthase component II: N6H05_13660.
Step 2: Anthranilate <=> N-(5-Phospho-D-ribosyl)anthranilate. N-(5-Phospho-D-ribosyl)anthranilate + Diphosphate <=> Anthranilate + 5-Phospho-alpha-D-ribose 1-diphosphate (R01073, EC 2.4.2.18). Catalysed by anthranilate phosphoribosyltransferase: trpD (N6H05_13650).
Step 3: N-(5-Phospho-D-ribosyl)anthranilate <=> 1-(2-Carboxyphenylamino)-1-deoxy-D-ribulose 5-phosphate (R03509, EC 5.3.1.24). Catalysed by phosphoribosylanthranilate isomerase: N6H05_13150.
Step 4: 1-(2-Carboxyphenylamino)-1-deoxy-D-ribulose 5-phosphate <=> Indoleglycerol phosphate. 1-(2-Carboxyphenylamino)-1-deoxy-D-ribulose 5-phosphate <=> Indoleglycerol phosphate + CO2 + H2O (R03508, EC 4.1.1.48). Catalysed by indole-3-glycerol phosphate synthase: trpC (N6H05_13645).
Step 5: Indoleglycerol phosphate <=> L-Tryptophan. L-Serine + Indoleglycerol phosphate <=> L-Tryptophan + D-Glyceraldehyde 3-phosphate + H2O (R02722, EC 4.2.1.20). Catalysed by tryptophan synthase alpha chain: trpA (N6H05_13140); tryptophan synthase beta chain: trpB (N6H05_13145).

[Phenylalanine biosynthesis, chorismate => phenylpyruvate => phenylalanine (module M00024, complete in this genome)]
Step 1: Chorismate <=> Prephenate (R01715, EC 5.4.99.5). Catalysed by chorismate mutase: N6H05_12220.
Step 2: Prephenate => Phenylpyruvate. Prephenate <=> Phenylpyruvate + H2O + CO2 (R01373, EC 4.2.1.51). Catalysed by prephenate dehydratase: N6H05_11365.
Step 3: Phenylpyruvate <=> L-Phenylalanine. L-Phenylalanine + 2-Oxoglutarate <=> Phenylpyruvate + L-Glutamate (R00694, EC 2.6.1.1, 2.6.1.57, 2.6.1.9). Catalysed by aspartate aminotransferase: N6H05_24650; histidinol-phosphate aminotransferase: hisC (N6H05_06400), N6H05_11435, N6H05_11795, N6H05_11800, N6H05_22320; aromatic-amino-acid transaminase: N6H05_03310.

[Tyrosine biosynthesis, chorismate => arogenate => tyrosine (module M00040, complete in this genome)]
Step 1: Chorismate <=> Prephenate. Reaction R01715 (N6H05_12220), as in step 1 of module M00024.
Step 2: Prephenate => L-Arogenate. Oxaloacetate + L-Arogenate <=> L-Aspartate + Prephenate (R01731, EC 2.6.1.57). Catalysed by aromatic-amino-acid transaminase: N6H05_03310.
Step 3: L-Arogenate => L-Tyrosine. L-Arogenate + NAD+ <=> L-Tyrosine + CO2 + NADH + H+ (R00732, EC 1.3.1.43). Catalysed by cyclohexadieny/prephenate dehydrogenase: N6H05_06395.

[Tyrosine biosynthesis, chorismate => HPP => tyrosine (module M00025, partly present)]
Step 1: Chorismate <=> Prephenate. Reaction R01715 (N6H05_12220), as in step 1 of module M00024.
Step 2: Prephenate <=> 3-(4-Hydroxyphenyl)pyruvate. Prephenate + NAD+ <=> 3-(4-Hydroxyphenyl)pyruvate + CO2 + NADH + H+ (R01728, EC 1.3.1.12). Catalysed by cyclohexadieny/prephenate dehydrogenase: N6H05_06395.
Step 3: 3-(4-Hydroxyphenyl)pyruvate <=> L-Tyrosine. L-Tyrosine + 2-Oxoglutarate <=> 3-(4-Hydroxyphenyl)pyruvate + L-Glutamate (R00734, EC 2.6.1.1, 2.6.1.57, 2.6.1.9). Catalysed by aspartate aminotransferase: N6H05_24650; histidinol-phosphate aminotransferase: hisC, N6H05_11435, N6H05_11795, N6H05_11800, N6H05_22320; aromatic-amino-acid transaminase: N6H05_03310.

[Further reactions]
* L-Arogenate => L-Phenylalanine. L-Arogenate <=> L-Phenylalanine + H2O + CO2 (R00691, EC 4.2.1.51). Catalysed by prephenate dehydratase: N6H05_11365.
* 3-Dehydroshikimate => 3,4-Dihydroxybenzoate. 3-Dehydroshikimate <=> 3,4-Dihydroxybenzoate + H2O (R01627, EC 4.2.1.118). Catalysed by 3-dehydroshikimate dehydratase: N6H05_09430.
* Shikimate <=> 3-Dehydroshikimate. Shikimate + NAD+ <=> 3-Dehydroshikimate + NADH + H+ (R06847, EC 1.1.1.24). Catalysed by quinate/shikimate dehydrogenase (NAD+): N6H05_09440.
* Indoleglycerol phosphate <=> Indole. Indoleglycerol phosphate <=> Indole + D-Glyceraldehyde 3-phosphate (R02340, EC 4.2.1.20). Catalysed by tryptophan synthase alpha chain: trpA; tryptophan synthase beta chain: trpB.
* Indole => L-Tryptophan. L-Serine + Indole <=> L-Tryptophan + H2O (R00674, EC 4.2.1.20). Catalysed by tryptophan synthase alpha chain: trpA; tryptophan synthase beta chain: trpB.
* L-Phenylalanine => L-Tyrosine. Tetrahydrobiopterin + L-Phenylalanine + Oxygen <=> Dihydrobiopterin + L-Tyrosine + H2O (R01795, EC 1.14.16.1). Catalysed by phenylalanine-4-hydroxylase: phhA (N6H05_03305).
* Quinate <=> 3-Dehydroquinate. Quinate + NAD+ <=> 3-Dehydroquinate + NADH + H+ (R01872, EC 1.1.1.24). Catalysed by quinate/shikimate dehydrogenase (NAD+): N6H05_09440.

[Compounds on the reference map, across all species]
Phosphoenolpyruvate; L-Tryptophan; L-Phenylalanine; L-Tyrosine; Anthranilate; 5-Phospho-alpha-D-ribose 1-diphosphate; Phenylpyruvate; 3,4-Dihydroxybenzoate; Chorismate; Prephenate; D-Erythrose 4-phosphate; Quinate; D-Fructose 1,6-bisphosphate; L-Aspartate 4-semialdehyde; Indole; Shikimate; 3-Hydroxybenzoate; L-Arogenate; 3-Dehydroquinate; D-Fructose 1-phosphate; 3-(4-Hydroxyphenyl)pyruvate; 5-O-(1-Carboxyvinyl)-3-phosphoshikimate; 1-(2-Carboxyphenylamino)-1-deoxy-D-ribulose 5-phosphate; 3-Dehydroshikimate; Shikimate 3-phosphate; Indoleglycerol phosphate; N-(5-Phospho-D-ribosyl)anthranilate; 2-Dehydro-3-deoxy-D-arabino-heptonate 7-phosphate; 6-Deoxy-5-ketofructose 1-phosphate; 2-Amino-3,7-dideoxy-D-threo-hept-6-ulosonic acid; L-Homophenylalanine; 2-Oxo-4-phenylbutyric acid; 2-Benzylmalic acid; 3-Benzylmalic acid; (4R,5R)-4,5-Dihydroxycyclohexa-1(6),2-diene-1-carboxylate

[Modules complete in this genome]
* Shikimate pathway, phosphoenolpyruvate + erythrose-4P => chorismate (M00022)
* Tryptophan biosynthesis, chorismate => tryptophan (M00023)
* Phenylalanine biosynthesis, chorismate => phenylpyruvate => phenylalanine (M00024)
* Tyrosine biosynthesis, chorismate => arogenate => tyrosine (M00040)

[Related pathways]
* Glycolysis / Gluconeogenesis; Pentose phosphate pathway; Ubiquinone and other terpenoid-quinone biosynthesis; Tyrosine metabolism; Phenylalanine metabolism; Benzoate degradation; Tryptophan metabolism; Carbon fixation by Calvin cycle; Folate biosynthesis; Biosynthesis of enediyne antibiotics
